Primary bile acid biosynthesis in Lactobacillus crispatus
Subsystem of Lactobacillus crispatus strain ATCC 33820 (Tjmoutinho/Lactobacillus), a genome-scale metabolic model of Lactobacillus crispatus. It holds 6 reactions and 2 genes.
The model file names no subsystems; reactions are grouped by the subsystem or pathway that their identifiers have in BiGG, VMH, KEGG or MetaCyc, so a group may be only a fragment of its pathway.

reaction | equation | compartment | EC | gene rule | PMID
rxn02796_c: chenodeoxycholoyltaurine amidohydrolase | H2O + Taurochenodeoxycholate <-> Taurine + Chenodiol | cytosol | 3.5.1.24, 3.5.1.74 | 47770__SBML_DOT@SBML_DOT__peg_._27 | -
rxn02015_c: Taurocholate amidohydrolase | H2O + Taurocholate <-> Taurine + Cholate | cytosol | 3.5.1.24 | 47770__SBML_DOT@SBML_DOT__peg_._27 | -
rxn04068_c: Glycocholate amidohydrolase | H2O + Glycocholate <-> Glycine + Cholate | cytosol | 3.5.1.24 | 47770__SBML_DOT@SBML_DOT__peg_._27 | -
rxn02795_c: Glycochenodeoxycholate amidohydrolase | H2O + Glycochenodeoxycholate <-> Glycine + Chenodiol | cytosol | 3.5.1.24 | 47770__SBML_DOT@SBML_DOT__peg_._27 | -
rxn02639_c: 3alpha,7alpha,12alpha-trihydroxy-5beta-cholanoyl-CoA:propanoyl-CoA C-acyltransferase | Propionyl-CoA + Choloyl-CoA <-> CoA + 3alpha,7alpha,12alpha-Trihydroxy-5beta-24-oxocholestanoyl-CoA | cytosol | 2.3.1.176 | 47770__SBML_DOT@SBML_DOT__peg_._1442 | -
rxn14138_c: Propanoyl-CoA:acetyl-CoA C-acyltransferase | Propionyl-CoA + Chenodeoxycholoyl-CoA <-> CoA + 3alpha,7alpha-Dihydroxy-5beta-24-oxocholestanoyl-CoA | cytosol | 2.3.1.176 | 47770__SBML_DOT@SBML_DOT__peg_._1442 | -